KBase model GCF_001007995.1: Pentose and glucuronate interconversions
Organism: Deinococcus soli (ex Cha et al. 2016)
3 reactions and 4 genes.
The model file names no subsystems; reactions are grouped by the subsystem or pathway that their identifiers have in BiGG, VMH, KEGG or MetaCyc, so a group may be only a fragment of its pathway.

reaction | equation | compartment | EC | gene rule | PMID
rxn01385_c0: Xylitol:NAD+ 2-oxidoreductase (D-xylulose-forming) | NAD + Xylitol <-> NADH + H+ + D-Lyxulose | cytosol | 1.1.1.9 | SY84_RS04920 | -
rxn01199_c0: ATP:D-xylulose 5-phosphotransferase | ATP + D-Lyxulose <-> ADP + H+ + D-Xylulose5-phosphate | cytosol | 2.7.1.17 | SY84_RS10315 and SY84_RS04915 | -
rxn01044_c0: D-xylose aldose-ketose-isomerase | Xylose <-> D-Lyxulose | cytosol | 5.3.1.5 | SY84_RS10320 | -